# Biosynthesis of cofactors - Streptomyces chengbuensis (part 1 of 2)
KEGG pathway sche01240
Organism: Streptomyces chengbuensis (Prokaryotes > Bacteria > Actinomycetota > Streptomyces)
Derived from the reference map by orthology, which does not show that the pathway is active here.
Class: Pathway map

Heme biosynthesis, plants and bacteria, glutamate => heme (module M00121, complete in this genome):
Step 1: L-Glutamate => L-Glutamyl-tRNA(Glu). tRNA(Glu) + L-Glutamate + ATP <=> L-Glutamyl-tRNA(Glu) + Diphosphate + AMP (R05578, EC 6.1.1.17). Catalysed by glutamyl-tRNA synthetase: gltX (QRN89_24850).
Step 2: L-Glutamyl-tRNA(Glu) => (S)-4-Amino-5-oxopentanoate. L-Glutamyl-tRNA(Glu) + NADPH + H+ <=> (S)-4-Amino-5-oxopentanoate + tRNA(Glu) + NADP+ (R04109, EC 1.2.1.70). Catalysed by glutamyl-tRNA reductase: QRN89_19905.
Step 3: (S)-4-Amino-5-oxopentanoate => 5-Aminolevulinate. 5-Aminolevulinate <=> (S)-4-Amino-5-oxopentanoate (R02272, EC 5.4.3.8). Catalysed by glutamate-1-semialdehyde 2,1-aminomutase: hemL (QRN89_20060).
Step 4: 5-Aminolevulinate => Porphobilinogen. 2 5-Aminolevulinate <=> Porphobilinogen + 2 H2O (R00036, EC 4.2.1.24). Catalysed by porphobilinogen synthase: hemB (QRN89_19920).
Step 5: Porphobilinogen => Hydroxymethylbilane. 4 Porphobilinogen + H2O <=> Hydroxymethylbilane + 4 Ammonia (R00084, EC 2.5.1.61). Catalysed by hydroxymethylbilane synthase: hemC (QRN89_19910).
Step 6: Hydroxymethylbilane => Uroporphyrinogen III. Hydroxymethylbilane <=> Uroporphyrinogen III + H2O (R03165, EC 4.2.1.75). Catalysed by uroporphyrinogen-III synthase: QRN89_13315; uroporphyrinogen III methyltransferase / synthase: QRN89_19915.
Step 7: Uroporphyrinogen III => Coproporphyrinogen III. Uroporphyrinogen III <=> Coproporphyrinogen III + 4 CO2 (R03197, EC 4.1.1.37). Catalysed by uroporphyrinogen decarboxylase: hemE (QRN89_26810).
Step 8: Coproporphyrinogen III => Protoporphyrinogen IX. Coproporphyrinogen III + 2 S-Adenosyl-L-methionine <=> Protoporphyrinogen IX + 2 CO2 + 2 L-Methionine + 2 5'-Deoxyadenosine (R06895, EC 1.3.98.3). Catalysed by oxygen-independent coproporphyrinogen III oxidase: QRN89_31225.
Step 9: Protoporphyrinogen IX => Protoporphyrin. Protoporphyrinogen IX + 3 Oxygen <=> Protoporphyrin + 3 Hydrogen peroxide (R03222, EC 1.3.3.4). Catalysed by protoporphyrinogen/coproporphyrinogen III oxidase: hemG (QRN89_26825). Alternatively: Protoporphyrinogen IX + 3 Quinone <=> Protoporphyrin + 3 Hydroquinone (R09489, EC 1.3.5.3). Catalysed by menaquinone-dependent protoporphyrinogen oxidase: QRN89_01050.
Step 10: Protoporphyrin => Heme. Protoporphyrin + Fe2+ <=> Heme + 2 H+ (R00310, EC 4.98.1.1). Catalysed by protoporphyrin/coproporphyrin ferrochelatase: QRN89_26165.

Cobalamin biosynthesis, cobyrinate a,c-diamide => cobalamin (module M00122, complete in this genome):
Step 1: Cob(II)yrinate a,c diamide => Adenosyl cobyrinate a,c diamide. 2 ATP + 2 Cob(II)yrinate a,c diamide + [Reduced NADPH---hemoprotein reductase] <=> 2 Triphosphate + 2 Adenosyl cobyrinate a,c diamide + [Oxidized NADPH---hemoprotein reductase] (R12184, EC 2.5.1.17). Catalysed by cob(I)alamin adenosyltransferase: QRN89_23960; cob(I)alamin adenosyltransferase: cobO (QRN89_07555).
Step 2: Adenosyl cobyrinate a,c diamide => Adenosyl cobyrinate hexaamide. Adenosyl cobyrinate a,c diamide + 4 L-Glutamine + 4 ATP + 4 H2O <=> Adenosyl cobyrinate hexaamide + 4 L-Glutamate + 4 Orthophosphate + 4 ADP (R05225, EC 6.3.5.10). Catalysed by adenosylcobyric acid synthase: QRN89_07545.
Step 3: Adenosyl cobyrinate hexaamide => Adenosyl cobinamide. ATP + Adenosyl cobyrinate hexaamide + (R)-1-Aminopropan-2-ol <=> ADP + Orthophosphate + Adenosyl cobinamide (R07302, EC 6.3.1.10). Catalysed by adenosylcobinamide-phosphate synthase: QRN89_07540.
Step 4: Adenosyl cobinamide => Adenosyl cobinamide phosphate. Adenosyl cobinamide + ATP <=> Adenosyl cobinamide phosphate + ADP (R05221, EC 2.7.1.156). Catalysed by adenosylcobinamide kinase / adenosylcobinamide-phosphate guanylyltransferase: QRN89_09090. Alternatively: Adenosyl cobinamide + GTP <=> Adenosyl cobinamide phosphate + GDP (R06558, EC 2.7.1.156). Catalysed by adenosylcobinamide kinase / adenosylcobinamide-phosphate guanylyltransferase: QRN89_09090.
Alternative to steps 3-4: Adenosyl cobyrinate hexaamide => Adenosyl cobinamide phosphate. Adenosyl cobyrinate hexaamide + D-1-Aminopropan-2-ol O-phosphate + ATP <=> Adenosyl cobinamide phosphate + ADP + Orthophosphate (R06529, EC 6.3.1.10). Catalysed by adenosylcobinamide-phosphate synthase: QRN89_07540.
Step 5: Adenosyl cobinamide phosphate => Adenosine-GDP-cobinamide. Adenosyl cobinamide phosphate + GTP <=> Adenosine-GDP-cobinamide + Diphosphate (R05222, EC 2.7.7.62). Catalysed by adenosylcobinamide kinase / adenosylcobinamide-phosphate guanylyltransferase: QRN89_09090.
Step 6: New starting compound: Dimethylbenzimidazole => N1-(5-Phospho-alpha-D-ribosyl)-5,6-dimethylbenzimidazole. Nicotinate D-ribonucleotide + Dimethylbenzimidazole <=> Nicotinate + N1-(5-Phospho-alpha-D-ribosyl)-5,6-dimethylbenzimidazole + H+ (R04148, EC 2.4.2.21). Catalysed by nicotinate-nucleotide--dimethylbenzimidazole phosphoribosyltransferase: cobT (QRN89_05840), cobT (QRN89_09095).
Step 7: N1-(5-Phospho-alpha-D-ribosyl)-5,6-dimethylbenzimidazole => alpha-Ribazole. N1-(5-Phospho-alpha-D-ribosyl)-5,6-dimethylbenzimidazole + H2O <=> alpha-Ribazole + Orthophosphate (R04594, EC 3.1.3.73). Catalysed by ribonuclease H / adenosylcobalamin/alpha-ribazole phosphatase: QRN89_10120.
Step 8: Adenosine-GDP-cobinamide + alpha-Ribazole => Cobamide coenzyme. Cobamide coenzyme + GMP <=> Adenosine-GDP-cobinamide + alpha-Ribazole (R05223, EC 2.7.8.26). Catalysed by adenosylcobinamide-GDP ribazoletransferase: QRN89_09115.

Heme biosynthesis, bacteria, glutamyl-tRNA => coproporphyrin III => heme (module M00926, complete in this genome):
Step 1: L-Glutamyl-tRNA(Glu) => (S)-4-Amino-5-oxopentanoate. Reaction R04109 (QRN89_19905), as in step 2 of module M00121.
Step 2: (S)-4-Amino-5-oxopentanoate => 5-Aminolevulinate. Reaction R02272 (hemL), as in step 3 of module M00121.
Step 3: 5-Aminolevulinate => Porphobilinogen. Reaction R00036 (hemB), as in step 4 of module M00121.
Step 4: Porphobilinogen => Hydroxymethylbilane. Reaction R00084 (hemC), as in step 5 of module M00121.
Step 5: Hydroxymethylbilane => Uroporphyrinogen III. Reaction R03165 (QRN89_13315, QRN89_19915), as in step 6 of module M00121.
Step 6: Uroporphyrinogen III => Coproporphyrinogen III. Reaction R03197 (hemE), as in step 7 of module M00121.
Step 7: Coproporphyrinogen III => Coproporphyrin III. Coproporphyrinogen III + 3 Oxygen <=> Coproporphyrin III + 3 Hydrogen peroxide (R04178, EC 1.3.3.15). Catalysed by protoporphyrinogen/coproporphyrinogen III oxidase: hemG.
Step 8: Coproporphyrin III => Fe-coproporphyrin III. Fe-coproporphyrin III + 2 H+ <=> Coproporphyrin III + Fe2+ (R11329, EC 4.99.1.9). Catalysed by protoporphyrin/coproporphyrin ferrochelatase: QRN89_26165.
Step 9: Fe-coproporphyrin III => Heme. Fe-coproporphyrin III + 2 Hydrogen peroxide <=> Heme + 2 CO2 + 4 H2O (R11522, EC 1.3.98.5). Catalysed by hydrogen peroxide-dependent heme synthase: QRN89_26830.

Siroheme biosynthesis, glutamyl-tRNA => siroheme (module M00846, complete in this genome):
Step 1: L-Glutamyl-tRNA(Glu) => (S)-4-Amino-5-oxopentanoate. Reaction R04109 (QRN89_19905), as in step 2 of module M00121.
Step 2: (S)-4-Amino-5-oxopentanoate => 5-Aminolevulinate. Reaction R02272 (hemL), as in step 3 of module M00121.
Step 3: 5-Aminolevulinate => Porphobilinogen. Reaction R00036 (hemB), as in step 4 of module M00121.
Step 4: Porphobilinogen => Hydroxymethylbilane. Reaction R00084 (hemC), as in step 5 of module M00121.
Step 5: Hydroxymethylbilane => Uroporphyrinogen III. Reaction R03165 (QRN89_13315, QRN89_19915), as in step 6 of module M00121.
Step 6: Uroporphyrinogen III => Precorrin 2. 2 S-Adenosyl-L-methionine + Uroporphyrinogen III <=> 2 S-Adenosyl-L-homocysteine + Precorrin 2 (R03194, EC 2.1.1.107). Catalysed by uroporphyrin-III C-methyltransferase / precorrin-2 dehydrogenase / sirohydrochlorin ferrochelatase: cobA (QRN89_05835); uroporphyrinogen III methyltransferase / synthase: QRN89_19915.
Step 7: Precorrin 2 => Sirohydrochlorin. Precorrin 2 + NAD+ <=> Sirohydrochlorin + NADH + H+ (R03947, EC 1.3.1.76). Catalysed by uroporphyrin-III C-methyltransferase / precorrin-2 dehydrogenase / sirohydrochlorin ferrochelatase: cobA.
Step 8: Sirohydrochlorin => Siroheme. Siroheme + 2 H+ <=> Fe2+ + Sirohydrochlorin (R02864, EC 4.99.1.4). Catalysed by uroporphyrin-III C-methyltransferase / precorrin-2 dehydrogenase / sirohydrochlorin ferrochelatase: cobA.

NAD biosynthesis, aspartate => quinolinate => NAD (module M00115, complete in this genome):
Step 1: L-Aspartate => Iminoaspartate. L-Aspartate + Oxygen <=> Iminoaspartate + Hydrogen peroxide (R00481, EC 1.4.3.16). Catalysed by L-aspartate oxidase: QRN89_19625.
Step 2: Iminoaspartate => Quinolinate. Quinolinate + 2 H2O + Orthophosphate <=> Iminoaspartate + Glycerone phosphate (R04292, EC 2.5.1.72). Catalysed by quinolinate synthase: nadA (QRN89_09040).
Step 3: Quinolinate => Nicotinate D-ribonucleotide. Nicotinate D-ribonucleotide + Diphosphate + CO2 <=> Quinolinate + 5-Phospho-alpha-D-ribose 1-diphosphate (R03348, EC 2.4.2.19). Catalysed by nicotinate-nucleotide pyrophosphorylase (carboxylating): nadC (QRN89_19630).
Step 4: Nicotinate D-ribonucleotide => Deamino-NAD+. ATP + Nicotinate D-ribonucleotide <=> Diphosphate + Deamino-NAD+ (R03005, EC 2.7.7.18). Catalysed by nicotinate-nucleotide adenylyltransferase: nadD (QRN89_11545).
Step 5: Deamino-NAD+ => NAD+. ATP + Deamino-NAD+ + Ammonia <=> AMP + Diphosphate + NAD+ (R00189, EC 6.3.1.5). Catalysed by NAD+ synthase: nadE (QRN89_20510). Alternatively: ATP + Deamino-NAD+ + L-Glutamine + H2O <=> AMP + Diphosphate + NAD+ + L-Glutamate (R00257, EC 6.3.5.1). Catalysed by NAD+ synthase (glutamine-hydrolysing): QRN89_09490.

Menaquinone biosynthesis, futalosine pathway (module M00930, complete in this genome):
Step 1: Chorismate => 3-[(1-Carboxyvinyl)oxy]benzoate. Chorismate <=> 3-[(1-Carboxyvinyl)oxy]benzoate + H2O (R10666, EC 4.2.1.151). Catalysed by chorismate dehydratase: QRN89_20195.
Step 2: 3-[(1-Carboxyvinyl)oxy]benzoate => 6-Amino-6-deoxyfutalosine. S-Adenosyl-L-methionine + 3-[(1-Carboxyvinyl)oxy]benzoate + H2O <=> 6-Amino-6-deoxyfutalosine + L-Methionine + HCO3- (R10667, EC 2.5.1.120). Catalysed by aminodeoxyfutalosine synthase: mqnE (QRN89_20135).
Step 3: 6-Amino-6-deoxyfutalosine => Futalosine. 6-Amino-6-deoxyfutalosine + H2O <=> Futalosine + Ammonia (R10695, EC 3.5.4.40). Catalysed by aminodeoxyfutalosine deaminase: QRN89_25320.
Step 4: Futalosine => Dehypoxanthine futalosine. Futalosine + H2O <=> Dehypoxanthine futalosine + Hypoxanthine (R08587, EC 3.2.2.26). Catalysed by futalosine hydrolase: QRN89_15680.
Step 5: Dehypoxanthine futalosine => Cyclic dehypoxanthine futalosine. Dehypoxanthine futalosine + S-Adenosyl-L-methionine <=> Cyclic dehypoxanthine futalosine + 5'-Deoxyadenosine + L-Methionine (R08588, EC 1.21.98.1). Catalysed by cyclic dehypoxanthinyl futalosine synthase: mqnC (QRN89_20210).
Step 6: Cyclic dehypoxanthine futalosine => 1,4-Dihydroxy-6-naphthoate. Cyclic dehypoxanthine futalosine <=> 1,4-Dihydroxy-6-naphthoate + Glycerone (R08589, EC 4.1.99.29). Catalysed by 5,8-dihydroxy-2-naphthoate synthase: QRN89_15685.

Pyrimidine ribonucleotide biosynthesis, UMP => UDP/UTP,CDP/CTP (module M00052, complete in this genome):
Step 1: UMP <=> UDP. ATP + UMP <=> ADP + UDP (R00158, EC 2.7.4.22). Catalysed by uridylate kinase: pyrH (QRN89_25210).
Step 2: UDP <=> UTP. ATP + UDP <=> ADP + UTP (R00156, EC 2.7.4.6). Catalysed by nucleoside-diphosphate kinase: ndk (QRN89_11725).
Step 3: UTP => CTP. ATP + UTP + Ammonia <=> ADP + Orthophosphate + CTP (R00571, EC 6.3.4.2). Catalysed by CTP synthase: QRN89_07130. Alternatively: ATP + UTP + L-Glutamine + H2O <=> ADP + Orthophosphate + CTP + L-Glutamate (R00573, EC 6.3.4.2). Catalysed by CTP synthase: QRN89_07130.
Step 4: CTP <=> CDP. ATP + CDP <=> ADP + CTP (R00570, EC 2.7.4.6). Catalysed by nucleoside-diphosphate kinase: ndk.

Pantothenate biosynthesis, valine/L-aspartate => pantothenate (module M00119, complete in this genome):
Step 1: L-Valine <=> 3-Methyl-2-oxobutanoic acid. L-Valine + 2-Oxoglutarate <=> 3-Methyl-2-oxobutanoic acid + L-Glutamate (R01214, EC 2.6.1.42). Catalysed by branched-chain amino acid aminotransferase: QRN89_05770, QRN89_24715.
Step 2: 3-Methyl-2-oxobutanoic acid => 2-Dehydropantoate. 5,10-Methylenetetrahydrofolate + 3-Methyl-2-oxobutanoic acid + H2O <=> Tetrahydrofolate + 2-Dehydropantoate (R01226, EC 2.1.2.11). Catalysed by 3-methyl-2-oxobutanoate hydroxymethyltransferase: panB (QRN89_09515).
Step 3: 2-Dehydropantoate => (R)-Pantoate. (R)-Pantoate + NADP+ <=> 2-Dehydropantoate + NADPH + H+ (R02472, EC 1.1.1.169). Catalysed by 2-dehydropantoate 2-reductase: QRN89_04410, QRN89_29010.
Step 4: New starting compound: L-Aspartate => beta-Alanine. L-Aspartate <=> beta-Alanine + CO2 (R00489, EC 4.1.1.11). Catalysed by aspartate 1-decarboxylase: QRN89_31605.
Step 5: (R)-Pantoate + beta-Alanine => Pantothenate. ATP + (R)-Pantoate + beta-Alanine <=> AMP + Diphosphate + Pantothenate (R02473, EC 6.3.2.1). Catalysed by pantoate--beta-alanine ligase: panC (QRN89_19620).

Coenzyme A biosynthesis, pantothenate => CoA (module M00120, complete in this genome):
Step 1: Pantothenate => D-4'-Phosphopantothenate. ATP + Pantothenate <=> ADP + D-4'-Phosphopantothenate (R03018, EC 2.7.1.33). Catalysed by type I pantothenate kinase: coaA (QRN89_20895); type III pantothenate kinase: QRN89_19635.
Step 2: D-4'-Phosphopantothenate => (R)-4'-Phosphopantothenoyl-L-cysteine. CTP + D-4'-Phosphopantothenate + L-Cysteine <=> CMP + Diphosphate + (R)-4'-Phosphopantothenoyl-L-cysteine (R04231, EC 6.3.2.5). Catalysed by phosphopantothenoylcysteine decarboxylase / phosphopantothenate---cysteine ligase: coaBC (QRN89_05430).
Step 3: (R)-4'-Phosphopantothenoyl-L-cysteine => Pantetheine 4'-phosphate. (R)-4'-Phosphopantothenoyl-L-cysteine <=> Pantetheine 4'-phosphate + CO2 (R03269, EC 4.1.1.36). Catalysed by phosphopantothenoylcysteine decarboxylase / phosphopantothenate---cysteine ligase: coaBC.
Step 4: Pantetheine 4'-phosphate => Dephospho-CoA. ATP + Pantetheine 4'-phosphate <=> Diphosphate + Dephospho-CoA (R03035, EC 2.7.7.3). Catalysed by pantetheine-phosphate adenylyltransferase: coaD (QRN89_24985).
Step 5: Dephospho-CoA => CoA. ATP + Dephospho-CoA <=> ADP + CoA (R00130, EC 2.7.1.24). Catalysed by dephospho-CoA kinase: coaE (QRN89_08075).

Biotin biosynthesis, pimeloyl-ACP/CoA => biotin (module M00123, complete in this genome):
Step 1: Pimeloyl-[acyl-carrier protein] => 8-Amino-7-oxononanoate. Pimeloyl-[acyl-carrier protein] + L-Alanine <=> 8-Amino-7-oxononanoate + Acyl-carrier protein + CO2 (R10124, EC 2.3.1.47). Catalysed by 8-amino-7-oxononanoate synthase: QRN89_04505.
Step 2: New starting compound: Pimeloyl-CoA => 8-Amino-7-oxononanoate. Pimeloyl-CoA + L-Alanine <=> 8-Amino-7-oxononanoate + CoA + CO2 (R03210, EC 2.3.1.47). Catalysed by 8-amino-7-oxononanoate synthase: QRN89_04505.
Step 3: 8-Amino-7-oxononanoate => 7,8-Diaminononanoate. S-Adenosyl-L-methionine + 8-Amino-7-oxononanoate <=> S-Adenosyl-4-methylthio-2-oxobutanoate + 7,8-Diaminononanoate (R03231, EC 2.6.1.62). Catalysed by adenosylmethionine---8-amino-7-oxononanoate aminotransferase: QRN89_04515.
Step 4: 7,8-Diaminononanoate => Dethiobiotin. ATP + 7,8-Diaminononanoate + CO2 <=> ADP + Orthophosphate + Dethiobiotin (R03182, EC 6.3.3.3). Catalysed by dethiobiotin synthetase: bioD (QRN89_04520).
Step 5: Dethiobiotin => Biotin. Dethiobiotin + Sulfur donor + 2 S-Adenosyl-L-methionine + 2 e- + 2 H+ <=> Biotin + 2 L-Methionine + 2 5'-Deoxyadenosine (R01078, EC 2.8.1.6). Catalysed by biotin synthase: bioB (QRN89_04510).

Adenine ribonucleotide biosynthesis, IMP => ADP,ATP (module M00049, complete in this genome):
Step 1: IMP => N6-(1,2-Dicarboxyethyl)-AMP. GTP + IMP + L-Aspartate <=> GDP + Orthophosphate + N6-(1,2-Dicarboxyethyl)-AMP (R01135, EC 6.3.4.4). Catalysed by adenylosuccinate synthase: QRN89_18855.
Step 2: N6-(1,2-Dicarboxyethyl)-AMP => AMP. N6-(1,2-Dicarboxyethyl)-AMP <=> Fumarate + AMP (R01083, EC 4.3.2.2). Catalysed by adenylosuccinate lyase: purB (QRN89_04570).
Step 3: AMP => ADP. ATP + AMP <=> 2 ADP (R00127, EC 2.7.4.3). Catalysed by adenylate kinase: QRN89_20790.
Step 4: ADP => ATP. ATP + NDP <=> ADP + Nucleoside triphosphate (R00331, EC 2.7.4.6). Catalysed by nucleoside-diphosphate kinase: ndk.

Lipoic acid biosynthesis, plants and bacteria, octanoyl-ACP => dihydrolipoyl-E2/H (module M00881, complete in this genome):
Step 1: Octanoyl-[acp] => [Lipoyl-carrier protein E2]-N6-octanoyl-L-lysine. Octanoyl-[acp] + Lipoyl-carrier protein E2 <=> [Lipoyl-carrier protein E2]-N6-octanoyl-L-lysine + Acyl-carrier protein (R12427, EC 2.3.1.181). Catalysed by lipoyl(octanoyl) transferase: lipB (QRN89_09205).
Step 2: [Lipoyl-carrier protein E2]-N6-octanoyl-L-lysine => Enzyme N6-(dihydrolipoyl)lysine. [Lipoyl-carrier protein E2]-N6-octanoyl-L-lysine + [Fe-S] cluster scaffold protein carrying a [4Fe-4S]2+ cluster + 2 S-Adenosyl-L-methionine + 2 Reduced [2Fe-2S] ferredoxin + 8 H+ <=> Enzyme N6-(dihydrolipoyl)lysine + [Fe-S] cluster scaffold protein + 2 Hydrogen sulfide + 4 Fe2+ + 2 L-Methionine + 2 5'-Deoxyadenosine + 2 Oxidized [2Fe-2S] ferredoxin (R12423, EC 2.8.1.8). Catalysed by lipoyl synthase: lipA (QRN89_09210).
Step 3: From the substrate of step 1: Octanoyl-[acp] => [Glycine cleavage system H]-N6-octanoyl-L-lysine. Octanoyl-[acp] + Glycine cleavage system H <=> [Glycine cleavage system H]-N6-octanoyl-L-lysine + Acyl-carrier protein (R12428, EC 2.3.1.181). Catalysed by lipoyl(octanoyl) transferase: lipB.
Step 4: [Glycine cleavage system H]-N6-octanoyl-L-lysine => Dihydrolipoylprotein. [Glycine cleavage system H]-N6-octanoyl-L-lysine + [Fe-S] cluster scaffold protein carrying a [4Fe-4S]2+ cluster + 2 S-Adenosyl-L-methionine + 2 Reduced [2Fe-2S] ferredoxin + 8 H+ <=> Dihydrolipoylprotein + [Fe-S] cluster scaffold protein + 2 Hydrogen sulfide + 4 Fe2+ + 2 L-Methionine + 2 5'-Deoxyadenosine + 2 Oxidized [2Fe-2S] ferredoxin (R12424, EC 2.8.1.8). Catalysed by lipoyl synthase: lipA.

Cobalamin biosynthesis, anaerobic, uroporphyrinogen III => sirohydrochlorin => cobyrinate a,c-diamide (module M00924, partly present):
Step 1: Uroporphyrinogen III => Precorrin 2. Reaction R03194 (cobA, QRN89_19915), as in step 6 of module M00846.
Step 2: Precorrin 2 => Sirohydrochlorin. Reaction R03947 (cobA), as in step 7 of module M00846.
Step 3: Sirohydrochlorin => Cobalt-sirohydrochlorin. Sirohydrochlorin + Cobalt ion <=> Cobalt-sirohydrochlorin + 2 H+ (R05807, EC 4.99.1.3). Catalysed by sirohydrochlorin cobaltochelatase: QRN89_07575.
Step 4: Cobalt-sirohydrochlorin => Cobalt-factor III. Cobalt-sirohydrochlorin + S-Adenosyl-L-methionine <=> Cobalt-factor III + S-Adenosyl-L-homocysteine (R05808, EC 2.1.1.151). Catalysed by precorrin-2 C20-methyltransferase / precorrin-3B C17-methyltransferase: QRN89_18295.
Step 5: Cobalt-factor III => Cobalt-precorrin 4. Reaction R11580. No gene is listed for this step.
Step 6: Cobalt-precorrin 4 => Cobalt-precorrin 5A. Cobalt-precorrin 4 + S-Adenosyl-L-methionine <=> Cobalt-precorrin 5A + S-Adenosyl-L-homocysteine (R05810, EC 2.1.1.271). Catalysed by precorrin-4/cobalt-precorrin-4 C11-methyltransferase: cobM (QRN89_18270).
Step 7: Cobalt-precorrin 5A => Cobalt-precorrin 5B. Reaction R07772. No gene is listed for this step.
Step 8: Cobalt-precorrin 5B => Cobalt-precorrin 6. Cobalt-precorrin 5B + S-Adenosyl-L-methionine <=> Cobalt-precorrin 6 + S-Adenosyl-L-homocysteine (R07773, EC 2.1.1.195). Catalysed by cobalt-precorrin-5B (C1)-methyltransferase: QRN89_18280.
Step 9: Cobalt-precorrin 6 => Cobalt-dihydro-precorrin 6. Cobalt-precorrin 6 + NADH + H+ <=> Cobalt-dihydro-precorrin 6 + NAD+ (R05812, EC 1.3.1.106). Catalysed by precorrin-6A/cobalt-precorrin-6A reductase: QRN89_18275.
Step 10: Cobalt-dihydro-precorrin 6 => Cobalt-precorrin 7. Cobalt-dihydro-precorrin 6 + S-Adenosyl-L-methionine <=> Cobalt-precorrin 7 + S-Adenosyl-L-homocysteine + CO2 (R07774, EC 2.1.1.196). Catalysed by precorrin-6B C5,15-methyltransferase / cobalt-precorrin-6B C5,C15-methyltransferase: cbiE (QRN89_05845), cbiE (QRN89_18265).
Step 11: Cobalt-precorrin 7 => Cobalt-precorrin 8. Cobalt-precorrin 7 + S-Adenosyl-L-methionine <=> Cobalt-precorrin 8 + S-Adenosyl-L-homocysteine (R07775, EC 2.1.1.289). Catalysed by precorrin-6B C5,15-methyltransferase / cobalt-precorrin-6B C5,C15-methyltransferase: cbiE.
Step 12: Cobalt-precorrin 8 <=> Cobyrinate (R05814, EC 5.4.99.60). Catalysed by precorrin-8X/cobalt-precorrin-8 methylmutase: QRN89_18300.
Step 13: Cobyrinate => Cob(II)yrinate a,c diamide. Cobyrinate + 2 L-Glutamine + 2 ATP + 2 H2O <=> Cob(II)yrinate a,c diamide + 2 L-Glutamate + 2 ADP + 2 Orthophosphate (R05815, EC 6.3.5.11). Catalysed by cobyrinic acid a,c-diamide synthase: QRN89_07560.

Cobalamin biosynthesis, aerobic, uroporphyrinogen III => precorrin 2 => cobyrinate a,c-diamide (module M00925, partly present):
Step 1: Uroporphyrinogen III => Precorrin 2. Reaction R03194 (cobA, QRN89_19915), as in step 6 of module M00846.
Step 2: Precorrin 2 => Precorrin 3A. S-Adenosyl-L-methionine + Precorrin 2 <=> S-Adenosyl-L-homocysteine + Precorrin 3A + H+ (R03948, EC 2.1.1.130). Catalysed by precorrin-2 C20-methyltransferase / precorrin-3B C17-methyltransferase: QRN89_18295.
Step 3: Precorrin 3A => Precorrin 3B. Precorrin 3A + Oxygen + NADH + H+ <=> Precorrin 3B + NAD+ + H2O (R05217, EC 1.14.13.83). Catalysed by precorrin-3B synthase: QRN89_18305.
Step 4: Precorrin 3B => Precorrin 4. S-Adenosyl-L-methionine + Precorrin 3B <=> S-Adenosyl-L-homocysteine + Precorrin 4 (R05180, EC 2.1.1.131). Catalysed by precorrin-2 C20-methyltransferase / precorrin-3B C17-methyltransferase: QRN89_18295.
Step 5: Precorrin 4 => Precorrin 5. S-Adenosyl-L-methionine + Precorrin 4 <=> S-Adenosyl-L-homocysteine + Precorrin 5 (R05181, EC 2.1.1.133). Catalysed by precorrin-4/cobalt-precorrin-4 C11-methyltransferase: cobM.
Step 6: Precorrin 5 => Precorrin 6X. Reaction R05219. No gene is listed for this step.
Step 7: Precorrin 6X => Precorrin 6Y. Precorrin 6Y + NADP+ <=> Precorrin 6X + NADPH + H+ (R05150, EC 1.3.1.54). Catalysed by precorrin-6A/cobalt-precorrin-6A reductase: QRN89_18275.
Step 8: Precorrin 6Y => Precorrin 8X. 2 S-Adenosyl-L-methionine + Precorrin 6Y <=> 2 S-Adenosyl-L-homocysteine + Precorrin 8X + CO2 (R05149, EC 2.1.1.132). Catalysed by precorrin-6B C5,15-methyltransferase / cobalt-precorrin-6B C5,C15-methyltransferase: cbiE.
Step 9: Precorrin 8X <=> Hydrogenobyrinate (R05177, EC 5.4.99.61). Catalysed by precorrin-8X/cobalt-precorrin-8 methylmutase: QRN89_18300.
